One subsystem of model_spneumoniaeR6 (BioSystemsUM/BioISO), a genome-scale metabolic model of an organism or community that the file does not name: 3 reactions and 3 genes.

1. L-Alanine<=>D-Alanine, EC 5.1.1.1
   L-Alanine <-> D-Alanine  (cytoplasmic)
   Genes: alr [spr1540]

2. ATP+2D-Alanine=>ADP+Orthophosphate+D-Alanyl-D-alanine, EC 6.3.2.4
   2 D-Alanine + ATP -> Orthophosphate + ADP + D-Alanyl-D-alanine  (cytoplasmic)
   Genes: ddl [spr1515]

3. D-Alanine+2-Oxoglutarate=>Pyruvate+D-Glutamate, EC 2.6.1.21
   2-Oxoglutarate + D-Alanine -> Pyruvate + D-Glutamate  (cytoplasmic)
   Genes: spr1818

Genes: ddl, alr, spr1818

Subsystem: D-Alanine metabolism